Nitrogen metabolism - Streptococcus pneumoniae 70585 (serotype 5)
KEGG pathway snm00910
Organism: Streptococcus pneumoniae 70585 (serotype 5) (Prokaryotes > Bacteria > Bacilli > Streptococcus)
The steps and any description are KEGG's general ones. This genome's genes are matched to them by orthology.
Class: Metabolism > Energy metabolism

[Reactions]
  Carbamoyl phosphate => Carbamate. ATP + Carbamate <=> ADP + Carbamoyl phosphate (R01395, EC 2.7.2.2). Catalysed by carbamate kinase: arcC (SP70585_2277).
  Ammonia => L-Glutamine. ATP + L-Glutamate + Ammonia <=> ADP + Orthophosphate + L-Glutamine (R00253, EC 6.3.1.2). Catalysed by glutamine synthetase: glnA (SP70585_0562).
  L-Glutamate <=> Ammonia. L-Glutamate + NADP+ + H2O <=> 2-Oxoglutarate + Ammonia + NADPH + H+ (R00248, EC 1.4.1.4). Catalysed by glutamate dehydrogenase (NADP+): SP70585_1369.
  CO2 => HCO3-. HCO3- + H+ <=> CO2 + H2O (R10092, EC 4.2.1.1). Catalysed by carbonic anhydrase: SP70585_0085.
